lane122s000604_bin.1.o (franciscozorrilla/soil_auxo): Fatty acid activation
Organism: an organism or community that the file does not name
4 reactions and 3 genes.
The model file names no subsystems; reactions are grouped by the subsystem or pathway that their identifiers have in BiGG, VMH, KEGG or MetaCyc, so a group may be only a fragment of its pathway.

1. Fatty acid  CoA ligase  hexadecanoate, EC 6.2.1.3
   ATP + CoA + Hexadecanoate (n-C16:0) -> AMP + Palmitoyl-CoA (n-C16:0CoA) + Diphosphate  (cytosol)
   Genes: k141_24133_flag_1_multi_2_0000_len_2088_2 or k141_408978_flag_1_multi_2_0000_len_1611_2 or k141_75627_flag_1_multi_1_0000_len_1626_1

2. Fatty acid  CoA ligase  hexadecenoate
   ATP + CoA + Hexadecenoate (n-C16:1) -> AMP + Hexadecenoyl-CoA (n-C16:1CoA) + Diphosphate  (cytosol)
   Genes: k141_24133_flag_1_multi_2_0000_len_2088_2 or k141_408978_flag_1_multi_2_0000_len_1611_2 or k141_75627_flag_1_multi_1_0000_len_1626_1

3. Fatty acid  CoA ligase  octadecanoate, EC 6.2.1.3
   ATP + CoA + Octadecanoate (n-C18:0) -> AMP + Diphosphate + Stearoyl-CoA (n-C18:0CoA)  (cytosol)
   Genes: k141_24133_flag_1_multi_2_0000_len_2088_2

4. Fatty acid  CoA ligase  octadecenoate
   ATP + CoA + Octadecenoate (n-C18:1) -> AMP + Octadecenoyl-CoA (n-C18:1CoA) + Diphosphate  (cytosol)
   Genes: k141_24133_flag_1_multi_2_0000_len_2088_2 or k141_408978_flag_1_multi_2_0000_len_1611_2 or k141_75627_flag_1_multi_1_0000_len_1626_1

Genes: k141_24133_flag_1_multi_2_0000_len_2088_2, k141_408978_flag_1_multi_2_0000_len_1611_2, k141_75627_flag_1_multi_1_0000_len_1626_1